GDP-mannose biosynthesis in an organism or community that the file does not name
Subsystem of GCA_025147325.1 (dienerlab/2026_strain_course), a genome-scale metabolic model of an organism or community that the file does not name. It holds 5 reactions and 4 genes.

1. D-glucose-6-phosphate aldose-ketose-isomerase, EC 5.3.1.9
   D-glucose-6-phosphate <=> D-fructose-6-phosphate  (cytosol)
   Genes: CP102262_1_3397 or CP102262_1_633 or CP102262_1_65

2. beta-D-Glucose 6-phosphate ketol-isomerase, EC 5.3.1.9
   beta-D-Glucose 6-phosphate <=> D-fructose-6-phosphate  (cytosol)
   Genes: CP102262_1_3397 or CP102262_1_633 or CP102262_1_65

3. D-Mannose 6-phosphate 1,6-phosphomutase, EC 5.4.2.8
   D-mannose-6-phosphate <=> D-Mannose1-phosphate  (cytosol)
   Genes: CP102262_1_1998

4. alpha-D-Glucose 6-phosphate ketol-isomerase, EC 5.3.1.9
   D-glucose-6-phosphate <=> beta-D-Glucose 6-phosphate  (cytosol)
   Genes: CP102262_1_3397 or CP102262_1_633 or CP102262_1_65

5. alpha-D-Glucose 6-phosphate ketol-isomerase, EC 5.3.1.9
   6-O-phosphonato-alpha-D-glucopyranose <=> 6-O-phosphonato-beta-D-fructofuranose  (cytosol)
   Genes: CP102262_1_3397 or CP102262_1_633 or CP102262_1_65